1206743.4 (emmamglass/ProbioticsAndWomensHealth): Styrene degradation
Organism: Nocardia veterana NBRC 100344
4 reactions and 14 genes.
The model file names no subsystems; reactions are grouped by the subsystem or pathway that their identifiers have in BiGG, VMH, KEGG or MetaCyc, so a group may be only a fragment of its pathway.
Gene identifiers with a prefix, such as nah:F5544_36215, appear to be sequence matches in KEGG and can belong to other species.

reaction | equation | compartment | EC | gene rule | PMID
Acrylamidase | Acrylamide + H2O => NH3 + Acrylate | cytosol | 3.5.1.4 | nah:F5544_36215 or nod:FOH10_15260 or nfa:NFA_28320 or myn:MyAD_18495 or plat:C6W10_22560 or lagg:B0E33_10030 or nno:NONO_c04200 or nah:F5544_23180 | -
rxn03799 | Acrylate + Acetyl-CoA <=> Acetate + Acrylyl-CoA | cytosol | 2.8.3.12 | nno:NONO_c05240 or sini:GT972_08450 | -
rxn03704 | 3-Vinylcatechol + O2 => H+ + 2-Hydroxy-6-oxoocta-2,4,7-trienoate | cytosol | 1.13.11.2 | reu:Reut_B5807 or nno:NONO_c44050 | -
2-Hydroxy-6-oxoocta-2,4,7-trienoate formylhydrolase | 2-Hydroxy-6-oxoocta-2,4,7-trienoate + H2O => H+ + Acrylate + Oxopent-4-enoate | cytosol | 3.7.1.9 | pmes:FX988_02538 or pat:Patl_0074 | -